Cardiolipin Biosynthesis CL(14:0/18:3(9Z,12Z,15Z)/20:1(11Z)/20:4(5Z,8Z,11Z,14Z)) (SMP0096908, PW097931)

Organism: Drosophila melanogaster
Category: Metabolite Pathway / Metabolic

Description:
Cardiolipin (CL) is an important component of the inner mitochondrial membrane where it constitutes about 20% of the total lipid composition. It is essential for the optimal function of numerous enzymes that are involved in mitochondrial energy metabolism (Wikipedia). Cardiolipin biosynthesis occurs mainly in the mitochondria, but there also exists an alternative synthesis route for CDP-diacylglycerol that takes place in the endoplasmic reticulum. This second route may supplement this pathway. All membrane-localized enzymes are coloured dark green in the image. First, dihydroxyacetone phosphate (or glycerone phosphate) from glycolysis is used by the cytosolic enzyme glycerol-3-phosphate dehydrogenase [NAD(+)] to synthesize sn-glycerol 3-phosphate. Second, the mitochondrial outer membrane enzyme glycerol-3-phosphate acyltransferase esterifies an acyl-group to the sn-1 position of sn-glycerol 3-phosphate to form 1-acyl-sn-glycerol 3-phosphate (lysophosphatidic acid or LPA). Third, the enzyme 1-acyl-sn-glycerol-3-phosphate acyltransferase converts LPA into phosphatidic acid (PA or 1,2-diacyl-sn-glycerol 3-phosphate) by esterifying an acyl-group to the sn-2 position of the glycerol backbone. PA is then transferred to the inner mitochondrial membrane to continue cardiolipin synthesis. Fourth, magnesium-dependent phosphatidate cytidylyltransferase catalyzes the conversion of PA into CDP-diacylglycerol. Fifth, CDP-diacylglycerol--glycerol-3-phosphate 3-phosphatidyltransferase synthesizes phosphatidylglycerophosphate (PGP). Sixth, phosphatidylglycerophosphatase and protein-tyrosine phosphatase dephosphorylates PGP to form phosphatidylglycerol (PG). Last, cardiolipin synthase catalyzes the synthesis of cardiolipin by transferring a phosphatidyl group from a second CDP-diacylglycerol to PG. It requires a divalent metal cation cofactor.

Steps:
1. NADH + Dihydroxyacetone phosphate + Hydrogen Ion => NAD + Glycerol 3-phosphate; catalyst: Glycerol-3-phosphate dehydrogenase [NAD(+)], cytoplasmic (Gpdh)
2. Tetradecanoyl-CoA + Glycerol 3-phosphate => Coenzyme A + LPA(14:0/0:0); catalyst: BcDNA.GH07066 (mino)
3. alpha-Linolenoyl-CoA + LPA(14:0/0:0) => Coenzyme A + PA(14:0/18:3(9Z,12Z,15Z)); catalyst: 1-acyl-sn-glycerol-3-phosphate acyltransferase (Agpat1)
4. Transport: PA(14:0/18:3(9Z,12Z,15Z)) [Mitochondrial Outer Membrane] => PA(14:0/18:3(9Z,12Z,15Z)) [Mitochondrial Inner Membrane]
5. Cytidine triphosphate + PA(14:0/18:3(9Z,12Z,15Z)) => CDP-DG(14:0/18:3(9Z,12Z,15Z)) + Pyrophosphate; catalyst: Phosphatidate cytidylyltransferase (CdsA-RA); EC 2.7.7.41
6. CDP-DG(14:0/18:3(9Z,12Z,15Z)) + Glycerol 3-phosphate => Cytidine monophosphate + PGP(14:0/18:3(9Z,12Z,15Z)); catalyst: CDP-diacylglycerol--glycerol-3-phosphate 3-phosphatidyltransferase (PL D); EC 2.7.8.5
7. Water + PGP(14:0/18:3(9Z,12Z,15Z)) => PG(14:0/18:3(9Z,12Z,15Z)) + Phosphate; catalyst: Phosphatidylglycerophosphatase and protein-tyrosine phosphatase 1 (PTPMT1)
8. PG(14:0/18:3(9Z,12Z,15Z)) + CDP-DG(20:1(11Z)/20:4(5Z,8Z,11Z,14Z)) => Cytidine monophosphate + CL(14:0/18:3(9Z,12Z,15Z)/20:1(11Z)/20:4(5Z,8Z,11Z,14Z)); catalyst: Probable cardiolipin synthase (CMP-forming) (CLS)

Linked pathways:
Glycolysis via Dihydroxyacetone phosphate

Proteins:
Phosphatidate cytidylyltransferase (CdsA-RA, B6IDT4); BcDNA.GH07066 (mino, Q9Y137); 1-acyl-sn-glycerol-3-phosphate acyltransferase (Agpat1, Q9VYJ4); Glycerol-3-phosphate dehydrogenase [NAD(+)], cytoplasmic (Gpdh, Q9VML0); CDP-diacylglycerol--glycerol-3-phosphate 3-phosphatidyltransferase (PL D, Q9VE36); Phosphatidylglycerophosphatase and protein-tyrosine phosphatase 1 (PTPMT1, Q9VCI6); Probable cardiolipin synthase (CMP-forming) (CLS, Q9VBN4)

Metabolites:
CDP-DG(14:0/18:3(9Z,12Z,15Z)); CDP-DG(20:1(11Z)/20:4(5Z,8Z,11Z,14Z)); CL(14:0/18:3(9Z,12Z,15Z)/20:1(11Z)/20:4(5Z,8Z,11Z,14Z)); Coenzyme A; Cytidine monophosphate; Cytidine triphosphate; Dihydroxyacetone phosphate; Glycerol 3-phosphate; Hydrogen Ion; LPA(14:0/0:0); NAD; NADH; PA(14:0/18:3(9Z,12Z,15Z)); PG(14:0/18:3(9Z,12Z,15Z)); PGP(14:0/18:3(9Z,12Z,15Z)); Phosphate; Pyrophosphate; Tetradecanoyl-CoA; Water; alpha-Linolenoyl-CoA

References:
PMID 21676256, PMID 22409430, PMID 21985965, PMID 10731132, PMID 12537568, PMID 12537572